One subsystem of F_prausnitzii_A2165 (cumbof/muODE), a genome-scale metabolic model of an organism or community that the file does not name: 21 reactions and 2 genes.

reaction | equation | compartment | EC | gene rule | PMID
Succinyl-CoA:acetyl-CoA C-acyltransferase | CoA + 3-Oxoadipyl-CoA => Acetyl-CoA + Succinyl-CoA | cytosol | 2.3.1.16, 2.3.1.9 | CP022479_1_355 | -
Acetyl-CoA:acetyl-CoA C-acetyltransferase | 2 Acetyl-CoA <=> CoA + Acetoacetyl-CoA | cytosol | 2.3.1.16, 2.3.1.9 | CP022479_1_355 | -
acetyl-CoA:propanoyl-CoA 2-C-acetyltransferase | Acetyl-CoA + Propionyl-CoA <=> CoA + 2-Methylacetoacetyl-CoA | cytosol | 2.3.1.16, 2.3.1.9 | CP022479_1_355 | -
butanoyl-CoA:acetyl-CoA C-butanoyltransferase | Acetyl-CoA + Butyryl-CoA <=> CoA + 3-Oxohexanoyl-CoA | cytosol | 2.3.1.16, 2.3.1.9 | CP022479_1_355 | -
Octanoyl-CoA:acetyl-CoA C-acyltransferase | Acetyl-CoA + Octanoyl-CoA <=> CoA + 3-Oxodecanoyl-CoA | cytosol | 2.3.1.16, 2.3.1.9 | CP022479_1_355 | -
myristoyl-CoA:acetylCoA C-myristoyltransferase | Acetyl-CoA + Myristoyl-CoA <=> CoA + 3-Oxopalmitoyl-CoA | cytosol | 2.3.1.16, 2.3.1.9 | CP022479_1_355 | -
Decanoyl-CoA:acetyl-CoA C-acyltransferase | Acetyl-CoA + Decanoyl-CoA <=> CoA + 3-Oxododecanoyl-CoA | cytosol | 2.3.1.16, 2.3.1.9 | CP022479_1_355 | -
Hexanoyl-CoA:acetyl-CoA C-acyltransferase | Acetyl-CoA + Hexanoyl-CoA <=> CoA + 3-Oxooctanoyl-CoA | cytosol | 2.3.1.16, 2.3.1.9 | CP022479_1_355 | -
rxn03796 | CoA + Benzoyl acetyl-CoA <=> H+ + Acetyl-CoA + Benzoyl-CoA | cytosol | 2.3.1.16, 2.3.1.9 | CP022479_1_355 | -
Acyl-CoA:acetyl-CoA C-acyltransferase | Acetyl-CoA + Acyl-CoA <=> CoA + 3-Oxoacyl-CoA | cytosol | 2.3.1.16, 2.3.1.9 | CP022479_1_355 | -
Lauroyl-CoA:acetyl-CoA C-acyltransferase | Acetyl-CoA + Lauroyl-CoA <=> CoA + 3-Oxotetradecanoyl-CoA | cytosol | 2.3.1.16, 2.3.1.9 | CP022479_1_355 | -
rxn07681 | Acetyl-CoA + OPC6-CoA <=> CoA + 3-Oxo-OPC8-CoA | cytosol | 2.3.1.16, 2.3.1.9 | CP022479_1_355 | -
rxn07685 | Acetyl-CoA + OPC4-CoA <=> CoA + 3-Oxo-OPC6-CoA | cytosol | 2.3.1.16, 2.3.1.9 | CP022479_1_355 | -
rxn07689 | Acetyl-CoA + (+)-7-Isojasmonic acid CoA <=> CoA + 3-Oxo-OPC4-CoA | cytosol | 2.3.1.16, 2.3.1.9 | CP022479_1_355 | -
rxn07727 | Acetyl-CoA + (4Z,7Z,10Z,13Z,16Z,19Z)-Docosahexaenoyl-CoA <=> CoA + (6Z,9Z,12Z,15Z,18Z,21Z)-3-Oxotetracosahexa-6,9,12,15,18,21-enoyl-CoA | cytosol | 2.3.1.16, 2.3.1.9 | CP022479_1_355 | -
rxn07743 | Acetyl-CoA + (4Z,7Z,10Z,13Z,16Z)-Docosapentaenoyl-CoA <=> CoA + (6Z,9Z,12Z,15Z,18Z)-3-Oxotetracosapenta-6,9,12,15,18-enoyl-CoA | cytosol | 2.3.1.16, 2.3.1.9 | CP022479_1_355 | -
7-methyl-3-oxo-6-octenoyl-CoA:acetyl-CoA C-acyltransferase | CoA + 7-Methyl-3-oxo-6-octenoyl-CoA <=> Acetyl-CoA + 5-Methylhex-4-enoyl-CoA | cytosol | 2.3.1.16, 2.3.1.9 | CP022479_1_355 | -
3-methylcrotonyl-CoA:acetyl-CoA C-acyltransferase | CoA + 5-Methyl-3-oxo-4-hexenoyl-CoA <=> H+ + Acetyl-CoA + Dimethylacryloyl-CoA | cytosol | 2.3.1.16, 2.3.1.9 | CP022479_1_355 | -
acetyl-CoA C-acyltransferase, putative / 3-ketoacyl-CoA thiolase, putative | CoA + 3alpha,7alpha-Dihydroxy-5beta-24-oxocholestanoyl-CoA => Propionyl-CoA + Chenodeoxyglycocholoyl-CoA | cytosol | 2.3.1.16, 2.3.1.9 | CP022479_1_355 | -
ATP:(R)-glycerate 2-phosphotransferase | ATP + Glycerate => H+ + ADP + 2-Phospho-D-glycerate | cytosol | 2.7.1.165 | CP022479_1_2261 | -
3-ketoacyl-CoA thiolase | CoA + 3-Oxostearoyl-CoA => H+ + Acetyl-CoA + Palmitoyl-CoA | cytosol | 2.3.1.16, 2.3.1.9 | CP022479_1_355 | -

Subsystem: 2-deoxy-D-ribose degradation II